One subsystem of output_orthofinder_from_IAI1 (PaulineGHG/aucomana), a genome-scale metabolic model of an organism or community that the file does not name: 4 reactions and 6 genes.

reaction | equation | compartment | EC | gene rule | PMID
glycerate kinase I | D-glycerate + ATP → H+ + 3-phospho-D-glycerate + ADP | cytosol | - | SF3161 | -
serine hydroxymethyltransferase | L-serine + a tetrahydrofolate ⇌ a 5,10-methylenetetrahydrofolate + glycine + H2O | cytosol | - | SF2598 | -
aminomethyltransferase, tetrahydrofolate-dependent | glycine + a tetrahydrofolate + NAD+ ⇌ a 5,10-methylenetetrahydrofolate + ammonium + CO2 + NADH | cytosol | - | (SF2889) or (SF2891) | -
phosphoglycolate phosphatase | H2O + 2-phosphoglycolate → glycolate + phosphate | cytosol | - | (SF3403) or (SF1503) | -

Subsystem: photorespiration